Cell wall biosynthesis in Salmonella enterica subsp enterica serovar Agona str 72 A 52
Subsystem of AGORA2 Salmonella enterica subsp enterica serovar Agona str 72 A 52, a genome-scale metabolic model of Salmonella enterica subsp enterica serovar Agona str 72 A 52, version 2.01. It holds 38 reactions and 39 genes.

1. R07384 (CDPEAS)
   CMP + 2 H+ + Plasmenylethanolamine <=> 1-Alkenyl-2-acylglycerol + CDP-ethanolamine(1-)  (cytosol)
   Genes: SA72_RS22260 or WP_000964138.1
   MetaNetX MNXR17268

2. Ethanolamine ammonia-lyase (ETHAAL), EC 4.3.1.7
   Ethanolamine => Acetaldehyde + Ammonium  (cytosol)
   Genes: (WP_000769990.1 or SA72_RS15370) or (WP_000372344.1 or SA72_RS15365) or (WP_000423763.1 or SA72_RS17470)
   Rhea 15316; KEGG R00749; MetaNetX MNXR97968

3. Ethanolamine phosphorylase (ETHAP), EC 4.99.1.-
   Ethanolamine + phosphate => (2-Aminoethyl)phosphonate + Hydrogen peroxide  (cytosol)
   Genes: SA72_RS13270 or SA72_RS25755
   MetaNetX MNXR15609

4. glucosamine-1-phosphate N-acetyltransferase (G1PACT), EC 2.3.1.157
   Acetyl-CoA + D-Glucosamine 1-phosphate => N-Acetyl-D-glucosamine 1-phosphate + CoA + H+  (cytosol)
   Genes: 1265674.3.1259_5_4.peg
   MetaNetX MNXR2417

5. glutamine synthetase (uaaAgld) (GLNSP1), EC 6.3.1.2
   ATP + Ammonium + Undecaprenyl-diphospho-N-acetylmuramoyl-(N-acetylglucosamine)-L-alanyl-D-glutamyl-L-lysyl-D-alanyl-D-alanine => ADP + H+ + phosphate + Undecaprenyl-diphospho-N-acetylmuramoyl-(N-acetylglucosamine)-L-alanyl-D-glutaminyl-L-lysyl-D-alanyl-D-alanine  (cytosol)
   Genes: SA72_RS20300
   MetaNetX MNXR83019

6. Hexadecanoyl(palmitoyl)-glycerol-3-phosphate O-acyltransferase (HDG3PACT)
   Glycerol 3-phosphate + fa6coa,Iso-C16:0 CoA Isohexadecanoyl-CoA <=> 1-hexadecanoyl-sn-glycerol 3-phosphate + CoA  (cytosol)
   Genes: (SA72_RS10295 or WP_001272784.1) or (SA72_RS22500 and SA72_RS26305)
   MetaNetX MNXR80496

7. phosphoglucosamine mutase (PGAMT), EC 5.4.2.10
   D-Glucosamine 1-phosphate <=> D-Glucosamine 6-phosphate  (cytosol)
   Genes: 1265674.3.887_3.peg
   MetaNetX MNXR4183

8. Stearoyl-glycerol-3-phosphate O-acyltransferase (SGAT)
   Glycerol 3-phosphate + Stearoyl-CoA (n-C18:0CoA) => 1-octadecanoyl-sn-glycerol 3-phosphate + CoA  (cytosol)
   Genes: (SA72_RS10295 or WP_001272784.1) or (SA72_RS26305 and SA72_RS22500)
   MetaNetX MNXR92341

9. Tetradecanoyl-CoA(myristoyl)-glycerol-3-phosphate O-acyltransferase (TDG3PACT)
   Glycerol 3-phosphate + Tetradecanoyl-CoA (n-C14:0CoA) <=> 1-tetradecanoyl-sn-glycerol 3-phosphate + CoA  (cytosol)
   Genes: (SA72_RS10295 or WP_001272784.1) or (SA72_RS26305 and SA72_RS22500)
   MetaNetX MNXR28660

10. dTDP-4-amino-4,6-dideoxy-D-glucose transaminase (TDPAGTA), EC 2.6.1.59
   dTDP-4-dehydro-6-deoxy-alpha-D-glucose(2-) + L-glutamate => 2-Oxoglutarate + dTDP-4-amino-4,6-dideoxy-D-galactose  (cytosol)
   Genes: SA72_RS12045
   MetaNetX MNXR76035

11. dTDP-4-amino-4,6-dideoxy-D-glucose acetyltransferase (TDPADGAT), EC 2.3.1.210
   Acetyl-CoA + dTDP-4-amino-4,6-dideoxy-D-galactose => CoA + dTDP-4-acetamido-4,6-dideoxy-D-galactose + H+  (cytosol)
   Genes: SA72_RS12040
   MetaNetX MNXR94268

12. DTDP-4-Dehydrorhamnose 3, 5-Epimerase (TDPDRE), EC 5.1.3.13
   dTDP-4-dehydro-6-deoxy-alpha-D-glucose(2-) => dTDP-4-dehydro-6-deoxy-L-mannose(2-)  (cytosol)
   Genes: WP_001747576.1 or SA72_RS12925
   MetaNetX MNXR74752

13. myristoyl-lipoteichoic acid synthesis (n=24), linked, N-acetylglucosamine substituted (TECA5S140), EC 2.7.8.-
   Myristoyllipoteichoic acid (n=24), linked, unsubstituted + 24 UDP-N-acetyl-alpha-D-glucosamine(2-) <=> 24 H+ + Myristoyllipoteichoic acid (n=24), linked, N-acetyl-D-glucosamine + 24 UDP  (cytosol)
   Genes: SA72_RS12010
   MetaNetX MNXR67455

14. palmitoyl-lipoteichoic acid synthesis (n=24), linked, N-acetylglucosamine substituted (TECA5S160), EC 2.7.8.-
   Palmitoyllipoteichoic acid (n=24), linked, unsubstituted + 24 UDP-N-acetyl-alpha-D-glucosamine(2-) <=> 24 H+ + Palmitoyllipoteichoic acid (n=24), linked, N-acetyl-D-glucosamine + 24 UDP  (cytosol)
   Genes: SA72_RS12010
   MetaNetX MNXR67454

15. stearoyl-lipoteichoic acid synthesis (n=24), linked, N-acetylglucosamine substituted (TECA5S180), EC 2.7.8.-
   Stearoyllipoteichoic acid (n=24), linked, unsubstituted + 24 UDP-N-acetyl-alpha-D-glucosamine(2-) <=> 24 H+ + Stearoyllipoteichoic acid (n=24), linked, N-acetyl-D-glucosamine + 24 UDP  (cytosol)
   Genes: SA72_RS12010
   MetaNetX MNXR67456

16. anteisopentadecanoyl-lipoteichoic acid synthesis (n=24), linked, N-acetylglucosamine substituted (TECA5SAI15), EC 2.7.8.-
   Anteisopentadecanoyllipoteichoic acid (n=24), linked, unsubstituted + 24 UDP-N-acetyl-alpha-D-glucosamine(2-) <=> Anteisopentadecanoyllipoteichoic acid (n=24), linked, N-acetyl-D-glucosamine + 24 H+ + 24 UDP  (cytosol)
   Genes: SA72_RS12010
   MetaNetX MNXR67461

17. anteisoheptadecanoyl-lipoteichoic acid synthesis (n=24), linked, N-acetylglucosamine substituted (TECA5SAI17), EC 2.7.8.-
   Anteisoheptadecanoyllipoteichoic acid (n=24), linked, unsubstituted + 24 UDP-N-acetyl-alpha-D-glucosamine(2-) <=> Anteisoheptadecanoyllipoteichoic acid (n=24), linked, N-acetyl-D-glucosamine + 24 H+ + 24 UDP  (cytosol)
   Genes: SA72_RS12010
   MetaNetX MNXR67458

18. isotetradecanoyl-lipoteichoic acid synthesis (n=24), linked, N-acetylglucosamine substituted (TECA5SI14), EC 2.7.8.-
   Isotetradecanoyllipoteichoic acid (n=24), linked, unsubstituted + 24 UDP-N-acetyl-alpha-D-glucosamine(2-) <=> 24 H+ + Isotetradecanoyllipoteichoic acid (n=24), linked, N-acetyl-D-glucosamine + 24 UDP  (cytosol)
   Genes: SA72_RS12010
   MetaNetX MNXR67459

19. isopentadecanoyl-lipoteichoic acid synthesis (n=24), linked, N-acetylglucosamine substituted (TECA5SI15), EC 2.7.8.-
   Isopentadecanoyllipoteichoic acid (n=24), linked, unsubstituted + 24 UDP-N-acetyl-alpha-D-glucosamine(2-) <=> 24 H+ + Isopentadecanoyllipoteichoic acid (n=24), linked, N-acetyl-D-glucosamine + 24 UDP  (cytosol)
   Genes: SA72_RS12010
   MetaNetX MNXR67460

20. isohexadecanoyl-lipoteichoic acid synthesis (n=24), linked, N-acetylglucosamine substituted (TECA5SI16), EC 2.7.8.-
   Isohexadecanoyllipoteichoic acid (n=24), linked, unsubstituted + 24 UDP-N-acetyl-alpha-D-glucosamine(2-) <=> 24 H+ + Isohexadecanoyllipoteichoic acid (n=24), linked, N-acetyl-D-glucosamine + 24 UDP  (cytosol)
   Genes: SA72_RS12010
   MetaNetX MNXR67462

21. isoheptadecanoyl-lipoteichoic acid synthesis (n=24), linked, N-acetylglucosamine substituted (TECA5SI17), EC 2.7.8.-
   Isoheptadecanoyllipoteichoic acid (n=24), linked, unsubstituted + 24 UDP-N-acetyl-alpha-D-glucosamine(2-) <=> 24 H+ + Isoheptadecanoyllipoteichoic acid (n=24), linked, N-acetyl-D-glucosamine + 24 UDP  (cytosol)
   Genes: SA72_RS12010
   MetaNetX MNXR67457

22. UDP-N-acetylenolpyruvoylglucosamine reductase (UAPGR), EC 1.1.1.158
   H+ + NADPH + UDP-N-acetyl-3-O-(1-carboxyvinyl)-D-glucosamine => NADP+ + UDP-N-acetylmuramate  (cytosol)
   Genes: SA72_RS20920 or WP_000149799.1
   MetaNetX MNXR55988

23. UDP-N-acetylmuramoyl-L-alanine synthetase (UAMAS), EC 6.3.2.8
   L-alanine + ATP + UDP-N-acetylmuramate => ADP + H+ + phosphate + UDP-N-acetylmuramoyl-L-alanine  (cytosol)
   Genes: SA72_RS22280 or WP_000167226.1
   MetaNetX MNXR55986

24. UDP-N-acetylmuramoyl-L-alanyl-D-glutamate synthetase (UAMAGS), EC 6.3.2.9
   ATP + D-Glutamate + UDP-N-acetylmuramoyl-L-alanine => ADP + H+ + phosphate + UDP-N-acetylmuramoyl-L-alanyl-D-glutamate  (cytosol)
   Genes: SA72_RS22265
   MetaNetX MNXR5205

25. UDP-N-acetylmuramoyl-L-alanyl-D-glutamate:L-lysine ligase (AMAGLL)
   ATP + L-lysine + UDP-N-acetylmuramoyl-L-alanyl-D-glutamate <=> ADP + H+ + phosphate + UDP-N-acetylmuramoyl-L-alanyl-alpha-D-glutamyl-L-lysine  (cytosol)
   Genes: SA72_RS08495 or WP_006493293.1

26. UDP-N-acetylmuramoyl-L-alanyl-D-glutamyl-meso-2,6-diaminopimelate synthetase (UAAGDS), EC 6.3.2.13
   meso-2,6-Diaminoheptanedioate + ATP + UDP-N-acetylmuramoyl-L-alanyl-D-glutamate => ADP + H+ + phosphate + UDP-N-acetylmuramoyl-L-alanyl-D-gamma-glutamyl-meso-2,6-diaminopimelate  (cytosol)
   Genes: SA72_RS22250
   MetaNetX MNXR5186

27. UDP-N-acetylmuramoyl-L-alanyl-D-glutamyl-meso-2,6-diaminopimeloyl-D-alanyl-D-alanine synthetase (UGMDDS), EC 6.3.2.15
   D-Alanyl-D-alanine + ATP + UDP-N-acetylmuramoyl-L-alanyl-D-gamma-glutamyl-meso-2,6-diaminopimelate => ADP + H+ + phosphate + UDP-N-acetylmuramoyl-L-alanyl-D-glutamyl-meso-2,6-diaminopimeloyl-D-alanyl-D-alanine  (cytosol)
   MetaNetX MNXR5251

28. phospho-N-acetylmuramoyl-pentapeptide-transferase (meso-2,6-diaminopimelate) (PAPPT3), EC 2.7.8.13
   Undecaprenyl phosphate + UDP-N-acetylmuramoyl-L-alanyl-D-glutamyl-meso-2,6-diaminopimeloyl-D-alanyl-D-alanine => Undecaprenyl-diphospho-N-acetylmuramoyl-L-alanyl-D-glutamyl-meso-2,6-diaminopimeloyl-D-alanyl-D-alanine + UMP  (cytosol)
   Genes: WP_000964138.1 or SA72_RS22260
   MetaNetX MNXR4101

29. UDP-N-acetylglucosamine-N-acetylmuramyl-(pentapeptide)pyrophosphoryl-undecaprenol N-acetylglucosamine transferase (UAGPT3), EC 2.4.1.227
   UDP-N-acetyl-alpha-D-glucosamine(2-) + Undecaprenyl-diphospho-N-acetylmuramoyl-L-alanyl-D-glutamyl-meso-2,6-diaminopimeloyl-D-alanyl-D-alanine => H+ + Undecaprenyl-diphospho-N-acetylmuramoyl-(N-acetylglucosamine)-L-ala-D-glu-meso-2,6-diaminopimeloyl-D-ala-D-ala + UDP  (cytosol)
   Genes: WP_000016613.1 or SA72_RS22275
   MetaNetX MNXR55985

30. glutamine synthetase (uaagmda) (GLNSP3), EC 6.3.1.2
   ATP + Ammonium + Undecaprenyl-diphospho-N-acetylmuramoyl-(N-acetylglucosamine)-L-ala-D-glu-meso-2,6-diaminopimeloyl-D-ala-D-ala => ADP + H+ + phosphate + Undecaprenyl-diphospho-N-acetylmuramoyl-(N-acetylglucosamine)-L-alanyl-D-glutaminyl-meso-2,6-diaminopimeloyl-D-alanyl-D-alanine  (cytosol)
   Genes: SA72_RS20300
   MetaNetX MNXR83021

31. Peptidoglycan subunit synthesis (PEPGLY)
   Peptidoglycan polymer (n-1 subunits) + H+ + Undecaprenyl-diphospho-N-acetylmuramoyl-(N-acetylglucosamine)-L-ala-D-glu-meso-2,6-diaminopimeloyl-D-ala-D-ala => Peptidoglycan polymer (n subunits) + CO2 + Undecaprenyl diphosphate  (cytosol)
   Genes: SA72_RS23255 or SA72_RS21315
   MetaNetX MNXR67415

32. undecaprenyl-diphosphatase (UDCPDP), EC 3.6.1.27
   H2O + Undecaprenyl diphosphate => H+ + phosphate + Undecaprenyl phosphate  (cytosol)
   Genes: WP_001747665.1 or SA72_RS22490 or WP_001281933.1
   MetaNetX MNXR55989

33. UDP-N-acetylglucosamine:undecaprenylphosphate N-acetylglucosamine -1-phosphate transferase (ACGAMT), EC 2.7.8.33
   UDP-N-acetyl-alpha-D-glucosamine(2-) + Undecaprenyl phosphate => UMP + Undecaprenyl diphospho N-acetyl-glucosamine  (cytosol)
   Genes: SA72_RS12010
   MetaNetX MNXR81467

34. phospho-N-acetylmuramoyl-pentapeptide-transferase (gamma-glutamate) (PAPPT2), EC 2.7.8.13
   UDP-N-acetylmuramoyl-L-alanyl-gamma-D-glutamyl-L-lysyl-D-alanyl-D-alanine + Undecaprenyl phosphate => Undecaprenyl-diphospho-N-acetylmuramoyl-L-alanyl-gamma-D-glutamyl-L-lysyl-D-alanyl-D-alanine + UMP  (cytosol)
   Genes: WP_000964138.1 or SA72_RS22260
   MetaNetX MNXR55822

35. UDP-N-acetylglucosamine-N-acetylmuramyl-(pentapeptide)pyrophosphoryl-undecaprenol N-acetylglucosamine transferase (UAGPT2), EC 2.4.1.227
   Undecaprenyl-diphospho-N-acetylmuramoyl-L-alanyl-gamma-D-glutamyl-L-lysyl-D-alanyl-D-alanine + UDP-N-acetyl-alpha-D-glucosamine(2-) => H+ + Undecaprenyl-diphospho-N-acetylmuramoyl-(N-acetylglucosamine)-L-alanyl-gamma-D-glutamyl-L-lysyl-D-alanyl-D-alanine + UDP  (cytosol)
   Genes: WP_000016613.1 or SA72_RS22275
   MetaNetX MNXR55984

36. glutamine synthetase (uaaGgla) (GLNSP2), EC 6.3.1.2
   ATP + Ammonium + Undecaprenyl-diphospho-N-acetylmuramoyl-(N-acetylglucosamine)-L-alanyl-gamma-D-glutamyl-L-lysyl-D-alanyl-D-alanine => ADP + H+ + phosphate + Undecaprenyl-diphospho-N-acetylmuramoyl-(N-acetylglucosamine)-L-alanyl-D-isoglutaminyl-L-lysyl-D-alanyl-D-alanine  (cytosol)
   Genes: SA72_RS20300
   MetaNetX MNXR83020

37. Undecaprenyl diphosphate synthase (UDCPDPS), EC 2.5.1.31
   Farnesyl diphosphate + 8 Isopentenyl diphosphate => 8 Diphosphate + Undecaprenyl diphosphate  (cytosol)
   Genes: SA72_RS27355
   MetaNetX MNXR55990

38. URFGTT, EC 2.1.1.-
   2-Octaprenyl-6-methoxy-1,4-benzoquinone + S-Adenosyl-L-methionine => 2-Octaprenyl-3-methyl-6-methoxy-1,4-benzoquinone + S-Adenosyl-L-homocysteine + H+  (cytosol)
   Genes: 1265674.3.1214_13.peg
   MetaNetX MNXR56039